Heme Biosynthesis in an organism or community that the file does not name
Subsystem of Model Exported from COBRA Toolbox (Rimmi-K/chkn26), a genome-scale metabolic model of an organism or community that the file does not name. It holds 5 reactions and 2 genes.
The model file names no subsystems; reactions are grouped by the subsystem or pathway that their identifiers have in BiGG, VMH, KEGG or MetaCyc, so a group may be only a fragment of its pathway.

- 5-Amino-4-oxopentanoate [cytosol] ⇌ 5-Amino-4-oxopentanoate [mitochondria]. 5-Aminolevulinate mitochondrial transport, no gene assigned. Rhea 64816, 64817.
- L-Ascorbate + 2 Fe3+ → dehydroascorbide(1-) + 2 Fe2+ + H+ in the extracellular Space. Fe(III) reduction (ascorbate), no gene assigned.
- Protoporphyrinogen IX [cytosol] ⇌ Protoporphyrinogen IX [mitochondria]. protoporphyrinogen IX mitochondrial transport, no gene assigned.
- 3 O2 + 2 Protoporphyrinogen IX → 6 H2O + 2 Protoporphyrin in the mitochondria. protoporphyrinogen oxidase, mitochondrial (EC 1.3.3.4), encoded by G_107051238.
- Fe2+ + Protoporphyrin → 2 H+ + Protoheme in the mitochondria. Ferrochelatase, mitochondrial (EC 4.99.1.1), encoded by G_374020.

Genes: G_107051238, G_374020